One subsystem of 2022527.0 (lanl/friendlyNets), a genome-scale metabolic model of Prevotella sp. 885: 13 reactions and 12 genes.
The model file names no subsystems; reactions are grouped by the subsystem or pathway that their identifiers have in BiGG, VMH, KEGG or MetaCyc, so a group may be only a fragment of its pathway.

1. N-Acetylneuraminate pyruvate-lyase (N-acetyl-D-mannosamine-forming), EC 2.7.1.59, 4.1.3.3, 4.2.1.66
   Neu5Ac <-> N-Acetyl-D-mannosamine + Pyruvate  (cytosol)
   Genes: WP_094881556.1

2. N-acetyl-D-glucosamine 2-epimerase, EC 2.7.1.59, 5.1.3.8
   N-Acetyl-D-glucosamine <-> N-Acetyl-D-mannosamine  (cytosol)
   Genes: WP_094881555.1

3. N-acetylmuramate 6-phosphate hydro-lyase (N-acetyl-D-glucosamine 6-phosphate forming), EC 4.2.1.126
   MurNAc 6-phosphate + H2O <-> D-Lactate + H+ + N-Acetyl-D-glucosamine 6-phosphate  (cytosol)
   Genes: WP_094880062.1

4. N-Acetyl-D-glucosamine-6-phosphate amidohydrolase, EC 3.5.1.25
   N-Acetyl-D-glucosamine 6-phosphate + H2O <-> D-Glucosamine phosphate + Acetate  (cytosol)
   Genes: WP_094880308.1 or WP_094880309.1

5. D-glucosamine-6-phosphate aminohydrolase (ketol isomerizing), EC 3.5.99.6
   H2O + D-Glucosamine phosphate -> NH3 + D-fructose-6-phosphate  (cytosol)
   Genes: WP_094881601.1 or WP_094879378.1

6. D-Glucosamine 1-phosphate 1,6-phosphomutase, EC 5.4.2.10
   D-Glucosamine1-phosphate <-> D-Glucosamine phosphate  (cytosol)
   Genes: WP_094880989.1

7. N-Acetyl-D-glucosamine 1-phosphate 1,6-phosphomutase, EC 5.4.2.3
   N-Acetyl-D-glucosamine 6-phosphate -> N-Acetyl-D-glucosamine1-phosphate  (cytosol)

8. UTP:N-acetyl-alpha-D-glucosamine-1-phosphate uridylyltransferase, EC 2.7.7.23
   UTP + N-Acetyl-D-glucosamine1-phosphate -> PPi + UDP-N-acetylglucosamine  (cytosol)

9. UDP-N-acetyl-D-glucosamine 2-epimerase, EC 3.2.1.183, 5.1.3.14
   H2O + UDP-N-acetylglucosamine -> UDP + N-Acetyl-D-mannosamine  (cytosol)
   Genes: WP_094881801.1

10. UDP-N-acetyl-D-glucosamine 2-epimerase, EC 5.1.3.14
   UDP-N-acetylglucosamine <-> UDP-N-acetyl-D-mannosamine  (cytosol)
   Genes: WP_094881801.1

11. Phosphoenolpyruvate:UDP-N-acetyl-D-glucosamine 1-carboxyvinyl-transferase, EC 2.5.1.7
   UDP-N-acetylglucosamine + Phosphoenolpyruvate -> Phosphate + UDP-N-acetylglucosamine enolpyruvate  (cytosol)
   Genes: WP_094879783.1

12. UDP-N-acetylmuramate:NADP+ oxidoreductase, EC 1.1.1.158, 1.3.1.98
   NADP + UDP-MurNAc <-> UDP-N-acetylglucosamine enolpyruvate + NADPH + H+  (cytosol)
   Genes: WP_094880584.1

13. UDP-N-acetyl-D-glucosamine:NAD+ 6-oxidoreductase, EC 1.1.1.136
   H2O + 2 NAD + UDP-N-acetylglucosamine <-> UDP-N-acetyl-D-glucosaminouronate + 2 NADH + 3 H+  (cytosol)
   Genes: WP_094880423.1

Subsystem: Amino sugar and nucleotide sugar metabolism